Mycoplasma_genitalium_G-37_SEED_model (yw595/SEED), a genome-scale metabolic model of Mycoplasmoides genitalium: subsystems with one or two reactions
The model file names no subsystems; reactions are grouped by the subsystem or pathway that their identifiers have in BiGG, VMH, KEGG or MetaCyc, so a group may be only a fragment of its pathway.

Serine-glyoxylate cycle
1. 5,10-Methenyltetrahydrofolate 5-hydrolase(decyclizing) (rxn01211), EC 6.3.4.3
   H2O + 5-10-Methenyltetrahydrofolate ⇌ H+ + 10-Formyltetrahydrofolate  (cytosol)
   Genes: peg.13

Propanediol utilization
1. acetyl-CoA:phosphate acetyltransferase (rxn00670), EC 2.3.1.8
   Phosphate + H+ + Propionyl-CoA ⇌ CoA + Propionyl phosphate  (cytosol)
   Genes: peg.308

Fermentations: Mixed acid
1. ATP:acetate phosphotransferase (rxn00225), EC 2.7.2.15
   ATP + Acetate + H+ ⇌ ADP + Acetylphosphate  (cytosol)
   Genes: peg.371

De Novo Purine Biosynthesis
1. ATP:D-ribose-5-phosphate pyrophosphotransferase (rxn00770), EC 2.7.6.1
   ATP + ribose-5-phosphate ⇌ AMP + PRPP  (cytosol)
   Genes: peg.60

TCA Cycle
1. Dihydrolipoamide:NAD+ oxidoreductase (rxn01241), EC 1.8.1.4
   NAD + Dihydrolipoamide ⇌ NADH + H+ + Lipoamide  (cytosol)
   Genes: peg.279

Glutathione metabolism
1. membrane alanyl aminopeptidase (rxn00650), EC 3.4.11.2
   H2O + Cys-Gly ⇌ Glycine + L-Cysteine  (cytosol)
   Genes: (peg.175) or (peg.335) or (peg.407)

Fructose utilization
1. ATP:D-fructose-1-phosphate 6-phosphotransferase (rxn01492), EC 2.7.1.56
   ATP + D-fructose-1-phosphate ⇌ ADP + D-fructose-1,6-bisphosphate  (cytosol)
   Genes: peg.65

Coenzyme A Biosynthesis
1. ATP:dephospho-CoA 3'-phosphotransferase (rxn00100), EC 2.7.1.24
   ATP + Dephospho-CoA → ADP + CoA  (cytosol)
   Genes: peg.272

tRNA processing
1. Uracil hydro-lyase (adding D-ribose 5-phosphate) (rxn00776), EC 4.2.1.70
   Uracil + ribose-5-phosphate ⇌ H2O + Pseudouridine 5'-phosphate  (cytosol)
   Genes: REMOVE

LOS core oligosaccharide biosynthesis
1. UDP-D-galactopyranose furanomutase (rxn00358), EC 5.4.99.9
   UDP-galactose ⇌ UDP-D-galacto-1,4-furanose  (cytosol)
   Genes: peg.139

Glycerophospholipid metabolism
1. ATP:choline phosphotransferase (rxn00751), EC 2.7.1.32
   ATP + Choline ⇌ ADP + Phosphocholine  (cytosol)
   Genes: peg.370

Threonine anaerobic catabolism gene cluster
1. ATP:acetate phosphotransferase (rxn00985), EC 2.7.2.1
   ATP + H+ + Propionate ⇌ ADP + Propionyl phosphate  (cytosol)
   Genes: peg.371

Fructose and mannose metabolism
1. D-Fructose 1-phosphate D-glyceraldehyde-3-phosphate-lyase (rxn01870), EC 4.1.2.13
   D-fructose-1-phosphate ⇌ Glycerone-phosphate + D-Glyceraldehyde  (cytosol)
   Genes: peg.23

One-carbon metabolism by tetrahydropterines
1. 5-Formyltetrahydrofolate cyclo-ligase (ADP-forming) (rxn01653), EC 6.3.3.2
   ATP + 5-Formyltetrahydrofolate → ADP + Phosphate + 5-10-Methenyltetrahydrofolate  (cytosol)
   Genes: peg.251

Pyruvate metabolism I: anaplerotic reactions, PEP
1. ATP:pyruvate O2-phosphotransferase (rxn00148), EC 2.7.1.40
   ATP + Pyruvate ⇌ ADP + Phosphoenolpyruvate  (cytosol)
   Genes: peg.221

N-linked Glycosylation in Bacteria
1. UDPglucose 4-epimerase (rxn00214), EC 5.1.3.2
   UDP-glucose ⇌ UDP-galactose  (cytosol)
   Genes: peg.120

Methionine Biosynthesis
1. ATP:L-methione S-adenosyltransferase (rxn00126), EC 2.5.1.6
   H2O + ATP + L-Methionine → Phosphate + PPi + S-Adenosyl-L-methionine  (cytosol)
   Genes: peg.47

Glu-tRNA(Gln) transamidation
1. L-Glutamate:tRNA(Glu) ligase (AMP-forming) (rxn06937), EC 6.1.1.24
   ATP + L-Glutamate + H+ + tRNA-Glu → PPi + AMP + L-Glutamyl-tRNA-Glu  (cytosol)
   Genes: peg.475

Mevalonate Branch of Isoprenoid Biosynthesis
1. 2-Phospho-4-(cytidine 5'-diphospho)-2-C-methyl-D-erythritol (rxn03910), EC 4.6.1.12
   2-phospho-4--cytidine5-diphospho-2-C-methyl-D-erythritol ⇌ CMP + 2-C-methyl-D-erythritol2-4-cyclodiphosphate  (cytosol)
   Genes: peg.472

Riboflavin, FMN and FAD metabolism
1. ATP:riboflavin 5'-phosphotransferase (rxn00392), EC 2.7.1.26
   ATP + Riboflavin ⇌ ADP + FMN  (cytosol)
   Genes: peg.147
2. ATP:FMN adenylyltransferase (rxn00122), EC 2.7.7.2
   ATP + FMN → PPi + FAD  (cytosol)
   Genes: peg.147

Fatty Acid Biosynthesis FASII
1. CoA:apo-[acyl-carrier-protein] pantetheinephosphotransferase (rxn06023), EC 2.7.8.-, 2.7.8.7
   CoA + apo-ACP ⇌ Adenosine 3-5-bisphosphate + ACP  (cytosol)
   Genes: peg.216

Fermentations: Lactate
1. (S)-Lactate:NAD+ oxidoreductase (rxn00499), EC 1.1.1.27
   NAD + L-Lactate ⇌ NADH + Pyruvate + H+  (cytosol)
   Genes: peg.473

D-ribose utilization
1. D-Ribose-5-phosphate ketol-isomerase (rxn00777), EC 5.3.1.6
   ribose-5-phosphate ⇌ D-Ribulose5-phosphate  (cytosol)
   Genes: peg.412

(aminomethyl)phosphonate degradation
1. Pyrophosphate phosphohydrolase (rxn00001), EC 3.6.1.1
   H2O + PPi → 2 Phosphate + 2 H+  (cytosol)
   Genes: peg.365

Glycolysis / Gluconeogenesis
1. alpha-D-Glucose 1-phosphate 1,6-phosphomutase (rxn00704), EC 5.4.2.5
   Glucose-1-phosphate ⇌ D-glucose-6-phosphate  (cytosol)
   Genes: GAPFILLING
2. alpha-D-Glucose 6-phosphate ketol-isomerase (rxn01977), EC 5.1.3.15
   D-glucose-6-phosphate ⇌ beta-D-Glucose 6-phosphate  (cytosol)
   Genes: peg.113

Lipoic acid metabolism
1. ATP:lipoate adenylyltransferase (rxn07584), EC 2.7.7.63
   ATP + H+ + Lipoate ⇌ PPi + Lipoyl-AMP  (cytosol)
   Genes: peg.278

Pyridoxin (Vitamin B6) Biosynthesis
1. D-erythrose 4-phosphate:NAD+ oxidoreductase (rxn01331), EC 1.2.1.72
   H2O + NAD + D-Erythrose4-phosphate ⇌ NADH + 2 H+ + 4-Phosphoerythronate  (cytosol)
   Genes: peg.310

ATP biosynthesis
1. ATP synthase (four protons for one ATP) (rxn10042), EC 3.6.3.14, 7.1.2.2
   ADP [cytosol] + Phosphate [cytosol] + 4 H+ [extracellular] ⇌ H2O [cytosol] + ATP [cytosol] + 3 H+ [cytosol]
   Genes: peg.415 and peg.416 and peg.417 and peg.418 and peg.419 and peg.420 and peg.421

sedoheptulose bisphosphate bypass
1. ATP:Sedoheptulose 7-phosphate 1-phosphotransferase (rxn01343), EC 2.7.1.11
   ATP + Sedoheptulose7-phosphate ⇌ ADP + Sedoheptulose 1,7-bisphosphate  (cytosol)
   Genes: peg.220

Sucrose Metabolism
1. UTP:alpha-D-glucose-1-phosphate uridylyltransferase (rxn00213), EC 2.7.7.9
   UTP + Glucose-1-phosphate ⇌ PPi + UDP-glucose  (cytosol)
   Genes: peg.466

superpathway of phospholipid biosynthesis I (bacteria)
1. stearoyl-glycerol-3-phosphate O-acyltransferase (rxn10204), EC 2.3.1.15
   Glycerol-3-phosphate + strcoa → CoA + 1-octadecanoyl-sn-glycerol 3-phosphate  (cytosol)
   Genes: peg.253 and peg.383

Mannose Metabolism
1. D-Mannose 6-phosphate 1,6-phosphomutase (rxn01329), EC 5.4.2.8
   D-mannose-6-phosphate ⇌ D-Mannose1-phosphate  (cytosol)
   Genes: peg.53

D-Tagatose and Galactitol Utilization
1. ATP:D-tagatose-6-phosphate 1-phosphotransferase (rxn02314), EC 2.7.1.144
   ATP + D-Tagatose 6-phosphate ⇌ ADP + D-Tagatose 1,6-biphosphate  (cytosol)
   Genes: peg.220

glycerol degradation I
1. glycerol transport in/out via diffusion reversible (rxn05581)
   Glycerol [cytosol] ⇌ Glycerol [extracellular]
   Genes: peg.33

Cysteine and methionine metabolism
1. L-methionine:oxidized-thioredoxin S-oxidoreductase (rxn06077), EC 1.8.4.13
   H2O + L-Methionine + trdox ⇌ L-Methionine S-oxide + trdrd  (cytosol)
   Genes: peg.424

Hexitol degradation
1. ATP:D-fructose-6-phosphate 1-phosphotransferase (rxn00545), EC 2.7.1.11
   ATP + D-fructose-6-phosphate ⇌ ADP + D-fructose-1,6-bisphosphate  (cytosol)
   Genes: peg.220

Calvin-Benson cycle
1. Sedoheptulose 1,7-bisphosphate D-glyceraldehyde-3-phosphate-lyase (rxn01334), EC 4.1.2.13
   Sedoheptulose 1,7-bisphosphate ⇌ Glycerone-phosphate + D-Erythrose4-phosphate  (cytosol)
   Genes: peg.23

Valine, leucine and isoleucine biosynthesis
1. 2-Oxo-4-methyl-3-carboxypentanoate decarboxylation (rxn01208)
   H+ + 2-isopropyl-3-oxosuccinate → CO2 + 4MOP  (cytosol)
   Genes: none (spontaneous)

Arginine and proline metabolism
1. L-glutamate 5-semialdehyde dehydratase (spontaneous) (rxn02374)
   L-Glutamate5-semialdehyde → H2O + H+ + 1-Pyrroline-5-carboxylate  (cytosol)
   Genes: none (spontaneous)

Vitamin B6 metabolism
1. rxn05116
   H+ + 2-Amino-3-oxo-4-phosphonooxybutyrate → CO2 + 3-Amino-2-oxopropyl phosphate  (cytosol)
   Genes: none (spontaneous)
2. rxn05144
   L-Glutamine + Glyceraldehyde3-phosphate + D-Ribulose5-phosphate → 3 H2O + Phosphate + Pyridoxal phosphate + L-Glutamate + 2 H+  (cytosol)
   Genes: GAPFILLING

Lysine biosynthesis
1. rxn03012, EC 3.5.99.-
   L-2-Amino-6-oxopimelate → H2O + H+ + tetrahydrodipicolinate  (cytosol)
   Genes: none (spontaneous)

Nitrogen metabolism
1. carbamate hydro-lyase (rxn05064), EC 4.2.1.104
   2 H+ + Carbamate ⇌ CO2 + NH3  (cytosol)
   Genes: none (spontaneous)

aminopropanol phosphate biosynthesis II
1. L-2-amino-3-oxobutanoate decarboxylation (spontaneous) (rxn02666)
   H+ + L-2-Amino-acetoacetate → CO2 + Aminoacetone  (cytosol)
   Genes: none (spontaneous)

Tropane, piperidine and pyridine alkaloid biosynthesis
1. 2-Aminoadipate 6-semialdehyde (rxn01664), EC 1.4.1.18
   2-Aminoadipate 6-semialdehyde → H2O + H+ + delta1-Piperideine-6-L-carboxylate  (cytosol)
   Genes: none (spontaneous)

Lysine degradation
1. 6-Amino-2-oxohexanoate cyclation (rxn02916)
   2-Oxo-6-aminocaproate → H2O + H+ + delta1-Piperideine-2-carboxylate  (cytosol)
   Genes: none (spontaneous)

Pyruvate metabolism
1. Acetyl-CoA:formate C-acetyltransferase (rxn00157), EC 2.3.1.54
   Acetyl-CoA + Formate ⇌ CoA + Pyruvate  (cytosol)
   Genes: GAPFILLING
2. Pyruvate:oxygen 2-oxidoreductase (phosphorylating) (rxn00152), EC 1.2.3.3
   O2 + Phosphate + Pyruvate + 2 H+ → CO2 + H2O2 + Acetylphosphate  (cytosol)
   Genes: GAPFILLING

Alanine, aspartate and glutamate metabolism
1. L-Aspartate:ammonia ligase (AMP-forming) (rxn00340), EC 6.3.1.1, 6.3.5.4
   ATP + NH3 + L-Aspartate → PPi + AMP + L-Asparagine  (cytosol)
   Genes: GAPFILLING
2. L-Glutamine:D-fructose-6-phosphate aminotransferase (hexose (rxn00555), EC 2.6.1.16
   L-Glutamine + D-fructose-6-phosphate ⇌ L-Glutamate + D-Glucosamine phosphate  (cytosol)
   Genes: GAPFILLING

Carbon fixation in photosynthetic organisms
1. D-Fructose-6-phosphate D-erythrose-4-phosphate-lyase (rxn00548), EC 4.1.2.9
   Phosphate + H+ + D-fructose-6-phosphate ⇌ H2O + Acetylphosphate + D-Erythrose4-phosphate  (cytosol)
   Genes: GAPFILLING